# Protein export - Chlamydia trachomatis L2b/Ams1
KEGG pathway ctrm03060
Organism: Chlamydia trachomatis L2b/Ams1 (Prokaryotes > Bacteria > Chlamydiota > Chlamydia)
The steps and any description are KEGG's general ones. This genome's genes are matched to them by orthology.
Class: Genetic Information Processing > Folding, sorting and degradation

The protein export is the active transport of proteins from the cytoplasm to the exterior of the cell, or to the periplasmic compartment in Gram-negative bacteria. The sec dependent pathway is the general protein export system that transports newly synthesized proteins into or across the cell membrane. The translocation channel is formed from a conserved trimeric membrane protein complex, called the Sec61/SecY complex. The twin-arginine translocation (Tat) pathway is another protein transport system that transports folded proteins in bacteria, archaea, and chloroplasts. Many Tat systems comprise three functionally different membrane proteins, TatA, TatB, and TatC, but TatA and TatE seem to have overlapping functions, with TatA having by far the more important role.

Genes:
L2BAMS1_00536: preprotein translocase subunit SecY [K03076]
L2BAMS1_00326: preprotein translocase subunit SecE [K03073]
L2BAMS1_00363: preprotein translocase subunit SecG [K03075]
L2BAMS1_00467: bifunctional preprotein translocase subunit SecD/SecF [K12257]
L2BAMS1_00785: preprotein translocase subunit YajC [K03210]
L2BAMS1_00256: putative inner membrane protein translocase component YidC [K03217]
L2BAMS1_00740: preprotein translocase subunit SecA [K03070; EC 7.4.2.8]
L2BAMS1_00027: signal recognition particle protein [K03106; EC 3.6.5.4]
L2BAMS1_00873: signal recognition particle-docking protein FtsY [K03110]
L2BAMS1_00022: signal peptidase I [K03100; EC 3.4.21.89]
L2BAMS1_00422: lipoprotein signal peptidase [K03101; EC 3.4.23.36]
